iCY1106 (Fxe/biomodels): Amino Acid Metabolism:Cysteine and methionine metabolism
Organism: an organism or community that the file does not name
35 reactions and 31 genes.

- thiosulfate + reduced thioredoxin + o-acetyl-l-serine → H+ + acetate + l-cysteine + sulfite + oxidized thioredoxin in the cytoplasm. cysteine synthase;O-acetylhomoserine (thiol)-lyase (EC 2.5.1.47, 2.5.1.49), encoded by MA-139-75.
- l-cysteine + o-acetyl-l-homoserine → H+ + acetate + l-cystathionine in the cytoplasm. Cystathionine gamma-synthase (EC 2.5.1.48), encoded by MA-162-360.
- H2O + l-cystathionine → pyruvate + ammonia + l-homocysteine in the cytoplasm. cystathionine lyase (EC 4.4.1.8), encoded by MA-213-249.
- l-homocysteine + 5-methyltetrahydrofolate → tetrahydrofolate + L-methionine in the cytoplasm. Methionine synthase (EC 2.1.1.13, 2.2.1.6), encoded by (MA-120-577) or (MA-090-276).
- adenosine 5'-triphosphate + H+ + H2O + L-methionine → orthophosphate + diphosphate + s-adenosyl-l-methionine in the cytoplasm. methionine adenosyltransferase (EC 2.5.1.6), encoded by (MA-213-353) or (MA-139-100).
- H+ + s-adenosyl-l-methionine ⇌ CO2 + s-adenosylmethioninamine in the cytoplasm. adenosylmethionine decarboxylase (EC 4.1.1.50), encoded by MA-184-218.
- s-adenosylmethioninamine + putrescine → H+ + spermidine + 5'-methylthioadenosine in the cytoplasm. spermidine synthase (EC 2.5.1.16), encoded by MA-112-288.
- orthophosphate + 5'-methylthioadenosine → adenine + S-methyl-5-thio-alpha-D-ribose 1-phosphate in the cytoplasm. S-methyl-5-thioadenosine:phosphate S-methyl-5-thio-alpha-D-ribosyl-transferase (EC 2.4.2.28), encoded by MA-090-476.
- S-methyl-5-thio-alpha-D-ribose 1-phosphate → H+ + 5-Methylthio-5-deoxy-D-ribulose 1-phosphate in the cytoplasm. methylthioribose-1-phosphate isomerase (EC 5.3.1.23), encoded by MA-184-460.
- 5-Methylthio-5-deoxy-D-ribulose 1-phosphate → H2O + 5-(methylthio)-2,3-dioxopentyl phosphate in the cytoplasm. methylthioribose-1-phosphate isomerase:dehydratase (EC 4.2.1.109), encoded by MA-189-215.
- H+ + H2O + 5-(methylthio)-2,3-dioxopentyl phosphate → orthophosphate + 1,2-dihydroxy-5-(methylthio)pent-1-en-3-one in the cytoplasm. 5-(methylthio)-2,3-dioxopentyl-phosphate phosphohydrolase (isomerizing) (EC 3.1.3.77), encoded by MA-090-161.
- oxygen + 1,2-dihydroxy-5-(methylthio)pent-1-en-3-one → 2 H+ + formate + 3-nethylthiopropionate + carbon monoxide in the cytoplasm. 1,2-dihydroxy-3-keto-5-methylthiopentene dioxygenase (EC 1.13.11.53), encoded by MA-153-283.
- oxygen + 1,2-dihydroxy-5-(methylthio)pent-1-en-3-one → 2 H+ + formate + 4-nethylthio-2-oxobutanoate in the cytoplasm. 1,2-dihydroxy-3-keto-5-methylthiopentene dioxygenase (EC 1.13.11.54), encoded by MA-153-283.
- l-glutamate + 4-nethylthio-2-oxobutanoate → 2-oxoglutarate + L-methionine in the cytoplasm. Transferases (EC 2.6.1.5, 2.6.1.57), encoded by (MA-270-196) or (MA-073-575).
- 2-oxoglutarate + l-cysteine → l-glutamate + nercaptopyruvate in the cytoplasm. aspartate aminotransferase (EC 2.6.1.1), encoded by MA-189-169.
- l-glutamate + 3-sulfopyruvate ⇌ 2-oxoglutarate + l-cysteate in the cytoplasm. aspartate aminotransferase (EC 2.6.1.1), encoded by MA-189-169.
- 2-oxoglutarate + 3-sulfino-l-alanine → l-glutamate + 3-Sulfinylpyruvate in the cytoplasm. L-aspartate:2-oxoglutarate aminotransferase (EC 2.6.1.1), encoded by MA-189-169.
- H2O + s-adenosyl-l-homocysteine ⇌ l-homocysteine + adenosine in the cytoplasm. adenosylhomocysteinase (EC 3.3.1.1), encoded by (MA-090-530) or (MA-297-522).
- l-cysteine + o-succinyl-l-homoserine → H+ + l-cystathionine + succinate in the cytoplasm. Cystathionine gamma-synthase (EC 2.5.1.48), encoded by MA-162-360.
- H2O + o-succinyl-l-homoserine ⇌ H+ + ammonia + succinate + 2-oxobutanoate in the cytoplasm. Cystathionine gamma-synthase (EC 2.5.1.48), encoded by MA-162-360.
- oxygen + l-cysteine → H+ + 3-sulfino-l-alanine in the cytoplasm. Cysteine dioxygenase (EC 1.13.11.20), encoded by (MA-182-55) or (MA-184-136).
- H2O + l-cysteine → H+ + pyruvate + ammonia + hydrogen sulfide in the cytoplasm. cystathionine lyase (EC 4.4.1.1, 4.4.1.8), encoded by MA-334-567.
- hydrogen sulfide + o-succinyl-l-homoserine → l-homocysteine + succinate in the cytoplasm. Cystathionine gamma-synthase (EC 2.5.1.48), encoded by MA-162-360.
- hydrogen sulfide + o-acetyl-l-homoserine → acetate + l-homocysteine in the cytoplasm. O-acetylhomoserine lyase (EC 2.5.1.49), encoded by MA-139-75.
- acetyl coenzyme a + l-homoserine → CoA + o-acetyl-l-homoserine in the cytoplasm. homoserine O-acetyl transferase (EC 2.3.1.31), encoded by (MA-067-304) or (MA-334-436) or (MA-073-279).
- o-acetyl-l-homoserine + methanethiol → H+ + acetate + L-methionine in the cytoplasm. O-acetylhomoserine (EC 2.5.1.49), encoded by MA-139-75.
- reduced thioredoxin + l-nethionine s-oxide → H2O + oxidized thioredoxin + L-methionine in the cytoplasm. L-methionine (R)-S-oxide reductase (EC 1.8.4.14), encoded by MA-049-3.
- s-nethyl-5-thio-d-ribose 1-phosphate → H2O + 5-(methylthio)-2,3-dioxopentyl phosphate in the cytoplasm. methylthioribose-1-phosphate isomerase:dehydratase (EC 5.3.1.23, 4.2.1.109), encoded by MA-189-215.
- thiosulfate + o-acetyl-l-serine → acetate + H+ + s-sulfo-l-cysteine in the mitochondrion. cysteine synthase (EC 2.5.1.47), encoded by (MA-120-51) or (MA-173-126).
- o-acetyl-l-serine + hydrogen sulfide → acetate + l-cysteine in the mitochondrion. cysteine synthase (EC 2.5.1.47), encoded by (MA-120-51) or (MA-173-126).
- H2O + l-cysteine → pyruvate + H+ + ammonia + hydrogen sulfide in the mitochondrion. cystathionine lyase (EC 4.4.1.1, 4.4.1.8), encoded by (MA-213-249) or (MA-334-567).
- 2-oxoglutarate + l-cysteine → l-glutamate + nercaptopyruvate in the mitochondrion. aspartate aminotransferase (EC 2.6.1.1), encoded by (MA-162-320) or (MA-334-14).
- l-glutamate + 3-sulfopyruvate ⇌ 2-oxoglutarate + l-cysteate in the mitochondrion. aspartate aminotransferase (EC 2.6.1.1), encoded by (MA-162-320) or (MA-334-14).
- 2-oxoglutarate + 3-sulfino-l-alanine → l-glutamate + 3-Sulfinylpyruvate in the mitochondrion. L-aspartate:2-oxoglutarate aminotransferase (EC 2.6.1.1), encoded by (MA-162-320) or (MA-334-14).
- nercaptopyruvate + sulfite → pyruvate + thiosulfate in the mitochondrion. thiosulfate/3-mercaptopyruvate sulfurtransferase (EC 2.8.1.1, 2.8.1.2), encoded by MA-268-181.

Genes: MA-120-51, MA-173-126, MA-139-75, MA-213-249, MA-334-567, MA-120-577, MA-090-276, MA-213-353, MA-139-100, MA-184-218, MA-112-288, MA-090-476, MA-184-460, MA-189-215, MA-090-161, MA-153-283, MA-270-196, MA-073-575, MA-090-530, MA-297-522, MA-162-360, MA-067-304, MA-334-436, MA-073-279, MA-182-55, MA-184-136, MA-162-320, MA-334-14, MA-189-169, MA-268-181, MA-049-3